pyruvate fermentation to ethanol III in an organism or community that the file does not name
Subsystem of SRR22360839_bin.3 (ParkinsonLab/Chicken_microbiome), a genome-scale metabolic model of an organism or community that the file does not name. It holds 3 reactions and 1 gene.

- NAD + CoA + Acetaldehyde ⇌ H+ + NADH + Acetyl-CoA in the cytosol. acetaldehyde:NAD+ oxidoreductase (CoA-acetylating) (EC 1.2.1.10), no gene assigned.
- NAD + Glycerol ⇌ H+ + NADH + D-Glyceraldehyde in the cytosol. Glycerol:NAD+ oxidoreductase (EC 1.1.1.21, 1.1.1.139), encoded by k141_9767_877_62.
- NAD + CoA + Butanal ⇌ H+ + NADH + Butyryl-CoA in the cytosol. butanal:NAD+ oxidoreductase (CoA-acylating) (EC 1.2.1.10), no gene assigned.